One subsystem of Path2Models BMID000000140858, a genome-scale metabolic model of Schizosaccharomyces pombe (strain 972 / ATCC 24843): 20 reactions and 25 genes.
The model assigns no subsystems; reactions are grouped by the KEGG pathway of their KEGG reaction, so a group may be only a fragment of its pathway. Arrows are two-way because the pipeline did not curate directions.

1. D-fructose-1,6-bisphosphate D-glyceraldehyde-3-phosphate-lyase (glycerone-phosphate-forming), EC 4.1.2.13
   D-fructofuranose 1,6-bisphosphate(4-) ⇌ D-glyceraldehyde 3-phosphate + glycerone phosphate  (intracellular)
   Genes: fba1

2. ATP:glycerone phosphotransferase, EC 2.7.1.29
   H(+) + ADP + glycerone phosphate ⇌ ATP + glycerone  (intracellular)
   Genes: dak1 or dak2

3. ATP:D-fructose-6-phosphate 1-phosphotransferase, EC 2.7.1.11
   H(+) + D-fructofuranose 1,6-bisphosphate(4-) + ADP ⇌ ATP + beta-D-fructofuranose 6-phosphate(2-)  (intracellular)
   Genes: pfk1 or fbp1

4. D-Fructose-1,6-bisphosphate 1-phosphohydrolase, EC 3.1.3.11
   H2O + D-fructofuranose 1,6-bisphosphate(4-) ⇌ beta-D-fructofuranose 6-phosphate(2-) + phosphate  (intracellular)
   Genes: fbp1 or pfk1

5. Acetate:CoA ligase (AMP-forming), EC 6.2.1.1
   diphosphate(3-) + AMP + acetyl-CoA(4-) ⇌ CoA + acetate + ATP  (intracellular)
   Genes: acs1

6. (S)-malate:NAD+ oxidoreductase, EC 1.1.1.299, 1.1.1.37, 1.1.1.38
   H(+) + NADH(2-) + oxaloacetate ⇌ NAD(+) + (S)-malate  (intracellular)
   Genes: mdh1

7. 3-Phospho-D-glycerate:NAD+ 2-oxidoreductase, EC 1.1.1.95
   H(+) + NADH(2-) + 3-phospho-hydroxypyruvate ⇌ 3-phospho-D-glycerate + NAD(+)  (intracellular)
   Genes: ser3

8. 2-Phospho-D-glycerate 2,3-phosphomutase, EC 5.4.2.1, 5.4.2.4
   3-phospho-D-glycerate ⇌ 2-phospho-D-glycerate  (intracellular)
   Genes: SPOM_SPAC1687.21 or gpm1

9. 2-phospho-D-glycerate hydro-lyase (phosphoenolpyruvate-forming), EC 4.2.1.11
   H2O + phosphoenolpyruvate ⇌ 2-phospho-D-glycerate  (intracellular)
   Genes: eno101 or eno102

10. S-(hydroxymethyl)glutathione dehydrogenase, EC 1.-.-.-, 1.1.1.284
   H(+) + NADH(2-) + S-formylglutathionate(1-) ⇌ S-(hydroxymethyl)glutathione(1-) + NAD(+)  (intracellular)
   Genes: fmd1 or fmd3

11. methanol:NAD+ oxidoreductase, EC 1.1.1.244
   H(+) + NADH(2-) + formaldehyde ⇌ methanol + NAD(+)  (intracellular)
   Genes: ctt1

12. Methanol:oxygen oxidereductase, EC 1.1.3.13
   hydrogen peroxide + formaldehyde ⇌ methanol + dioxygen  (intracellular)
   Genes: ctt1

13. methanol:ferricytochrome-c oxidoreductase, EC 1.1.2.7
   2 H(+) + 2 ferrocytochrome c + formaldehyde ⇌ methanol + 2 ferricytochrome c  (intracellular)
   Genes: ctt1

14. 3-Phosphoserine:2-oxoglutarate aminotransferase, EC 2.6.1.52
   2-oxoglutarate + O-phospho-L-serine ⇌ 3-phospho-hydroxypyruvate + L-glutamate  (intracellular)
   Genes: ser1

15. O-phospho-L-serine phosphohydrolase, EC 3.1.3.2, 3.1.3.26, 3.1.3.3, 3.1.3.8
   H2O + O-phospho-L-serine ⇌ L-serine + phosphate  (intracellular)
   Genes: ser2

16. 5,10-Methylenetetrahydrofolate:glycine hydroxymethyltransferase, EC 2.1.2.1
   (6R)-5,10-methylenetetrahydrofolate + H2O + glycine ⇌ L-serine + (6S)-5,6,7,8-tetrahydrofolate  (intracellular)
   Genes: shm2 or shm1 or gcv1

17. 5,10-methylenetetrahydromethanopterin:glycine hydroxymethyltransferase, EC 2.1.2.-, 2.1.2.1
   H2O + glycine + 5,10-methylenetetrahydromethanopterin(3-) ⇌ L-serine + 5,6,7,8-tetrahydromethanopterin(3-)  (intracellular)
   Genes: shm2 or shm1

18. L-Serine:glyoxylate aminotransferase, EC 2.6.1.45
   L-serine + glyoxylate ⇌ glycine + 3-hydroxypyruvate  (intracellular)
   Genes: shm2 or shm1

19. pyruvate:ferredoxin 2-oxidoreductase (CoA-acetylating), EC 1.2.7.-, 1.2.7.1
   H(+) + CO(2) + reduced ferredoxin + acetyl-CoA(4-) ⇌ CoA + oxidized ferredoxin + pyruvate  (intracellular)
   Genes: dld1 or pda1 or pdb1 or lat1

20. ATP:pyruvate,water phosphotransferase, EC 2.7.9.2
   H2O + pyruvate + ATP ⇌ 2 H(+) + AMP + phosphoenolpyruvate + phosphate  (intracellular)
   Genes: pyk1

Subsystem: Methane metabolism